One subsystem of Model Exported from COBRA Toolbox (emilpaulitz/PCM), a genome-scale metabolic model of Arabidopsis thaliana: 26 reactions.

reaction | equation | compartment | EC | gene rule | PMID
C00026[c]_EX | ⇌ alpha-Ketoglutarate, 2-Oxoglutarate [cytosol] + 5 constraint for import of oxaloacetate wrt carbon balance [chloroplast] | several | - | - | -
C00022[c]_EX | ⇌ Pyruvate [cytosol] + 3 constraint for import of oxaloacetate wrt carbon balance [chloroplast] | several | - | - | -
Boundary reactions, cytosol, both ways: Adenosine 5-triphosphate; Adenosine 5-diphosphate; Orthophosphate; Glucose; Oxaloacetate; Phosphoenolpyruvate; Dihydroxyacetone phosphate; Glyceraldehyde 3-phosphate; Malate; Glycolate; 3-Phosphoglycerate; D-Ribulose 5-phosphate; Maltose; D-Xylulose 5-phosphate; D-glycerate; D-Erythrose 4-phosphate; gamma-L-Glutamyl-L-cysteine; 5,6,7,8-Tetrahydrofolate; Ammonia; Selenate.
Boundary reactions, chloroplast, leaves the system: D-Alanine.
Boundary reactions, chloroplast, both ways: Pseudouridine; Hydrogen cyanide.
Boundary reactions, cytosol, leaves the system: Selenohomocysteine.

Subsystem: exchange